A KEGG organism pathway
Organism: Alteromonas mediterranea DE (Prokaryotes > Bacteria > other Gammaproteobacteria > Alteromonas)
Projected from a reference pathway through KEGG orthologs, so not all of it need apply to this organism.
Only part of this genome's gene assignments is listed here.

Reactions
- Propenoyl-CoA <=> 3-Hydroxypropionyl-CoA. 3-Hydroxypropionyl-CoA <=> Propenoyl-CoA + H2O (R03045, EC 4.2.1.17). Catalysed by 3-hydroxyacyl-CoA dehydrogenase / enoyl-CoA hydratase / 3-hydroxybutyryl-CoA epimerase: fadJ (MADE_000001020935); 3-hydroxyacyl-CoA dehydrogenase / enoyl-CoA hydratase / 3-hydroxybutyryl-CoA epimerase / enoyl-CoA isomerase: fadB (MADE_1003310).
- Oxaloacetate + Propanoyl-CoA <=> 2-Methylcitrate. 2-Methylcitrate + CoA <=> Propanoyl-CoA + Oxaloacetate + H2O (R00931, EC 2.3.3.5). Catalysed by 2-methylcitrate synthase: MADE_1015705.
- 2-Methyl-trans-aconitate <=> (Z)-But-2-ene-1,2,3-tricarboxylate (R11264, EC 5.3.3.-). Catalysed by 2-methylaconitate isomerase: MADE_1015715.
- (Z)-But-2-ene-1,2,3-tricarboxylate <=> (2S,3R)-3-Hydroxybutane-1,2,3-tricarboxylate. (2S,3R)-3-Hydroxybutane-1,2,3-tricarboxylate <=> (Z)-But-2-ene-1,2,3-tricarboxylate + H2O (R04425, EC 4.2.1.99). Catalysed by aconitate hydratase 2 / 2-methylisocitrate dehydratase: MADE_1003930, MADE_1003950; aconitate hydratase A / 2-methylisocitrate dehydratase: MADE_1002240.
- (2S,3R)-3-Hydroxybutane-1,2,3-tricarboxylate <=> Succinate. (2S,3R)-3-Hydroxybutane-1,2,3-tricarboxylate <=> Pyruvate + Succinate (R00409, EC 4.1.3.30). Catalysed by isocitrate/methylisocitrate lyase: MADE_1013055; methylisocitrate lyase: prpB (MADE_1015695).
- Propanoyl-CoA <=> Propionyladenylate. Propionyladenylate + CoA <=> AMP + Propanoyl-CoA (R00926, EC 6.2.1.1, 6.2.1.17). Catalysed by acetyl-CoA synthetase: MADE_000001023135; propionyl-CoA synthetase: MADE_1007075.
- Propionyladenylate <=> Propanoate. ATP + Propanoate <=> Diphosphate + Propionyladenylate (R01354, EC 6.2.1.1, 6.2.1.17). Catalysed by acetyl-CoA synthetase: MADE_000001023135; propionyl-CoA synthetase: MADE_1007075.
- Thiamin diphosphate + 2-Oxobutanoate => 2-(alpha-Hydroxypropyl)thiamine diphosphate. 2-Oxobutanoate + Thiamin diphosphate <=> 2-(alpha-Hydroxypropyl)thiamine diphosphate + CO2 (R10996, EC 1.2.4.4). Catalysed by 2-oxoisovalerate dehydrogenase E1 component subunit alpha: MADE_1009900; 2-oxoisovalerate dehydrogenase E1 component subunit beta: MADE_1009905.
- 2-(alpha-Hydroxypropyl)thiamine diphosphate + Enzyme N6-(lipoyl)lysine <=> Enzyme N6-(S-propyldihydrolipoyl)lysine + Thiamin diphosphate (R10997, EC 1.2.4.4). Catalysed by 2-oxoisovalerate dehydrogenase E1 component subunit alpha: MADE_1009900; 2-oxoisovalerate dehydrogenase E1 component subunit beta: MADE_1009905.
- Enzyme N6-(S-propyldihydrolipoyl)lysine => Enzyme N6-(dihydrolipoyl)lysine + Propanoyl-CoA. Propanoyl-CoA + Enzyme N6-(dihydrolipoyl)lysine <=> CoA + Enzyme N6-(S-propyldihydrolipoyl)lysine (R10998, EC 2.3.1.168). Catalysed by 2-oxoisovalerate dehydrogenase E2 component (dihydrolipoyl transacylase): MADE_1009910.
- Enzyme N6-(dihydrolipoyl)lysine => Enzyme N6-(lipoyl)lysine. Enzyme N6-(dihydrolipoyl)lysine + NAD+ <=> Enzyme N6-(lipoyl)lysine + NADH + H+ (R07618, EC 1.8.1.4). Catalysed by dihydrolipoyl dehydrogenase: MADE_1014970.
- Propanoate <=> Propanoyl phosphate. ATP + Propanoate <=> ADP + Propanoyl phosphate (R01353, EC 2.7.2.1). Catalysed by acetate kinase: MADE_1007120.
- Acetyl-CoA => Malonyl-CoA. ATP + Acetyl-CoA + HCO3- <=> ADP + Orthophosphate + Malonyl-CoA (R00742, EC 6.4.1.2). Catalysed by acetyl-CoA carboxylase, biotin carboxylase subunit: MADE_1019665; acetyl-CoA carboxylase carboxyl transferase subunit alpha: MADE_1005395; acetyl-CoA carboxylase carboxyl transferase subunit beta: MADE_1011895; acetyl-CoA carboxylase biotin carboxyl carrier protein: MADE_1019660.
- Succinate <=> Succinyl-CoA. ATP + Succinate + CoA <=> ADP + Orthophosphate + Succinyl-CoA (R00405, EC 6.2.1.5). Catalysed by succinyl-CoA synthetase beta subunit: sucC (MADE_1009505).
- Glycerone phosphate => Methylglyoxal. Glycerone phosphate <=> Methylglyoxal + Orthophosphate (R01016, EC 4.2.3.3). Catalysed by methylglyoxal synthase: mgsA (MADE_1002670).
- Methylglyoxal => Hydroxyacetone. Methylglyoxal + NADPH + H+ <=> Hydroxyacetone + NADP+ (R02528, EC 1.1.1.-). Catalysed by NADP-dependent alcohol dehydrogenase: MADE_1011825.

The pathway described above: Propanoate metabolism - Alteromonas mediterranea DE
KEGG pathway amc00640
Class: Metabolism > Carbohydrate metabolism

Modules complete in this genome
- Methylcitrate cycle (M00982)
